mitoMAP (inclusive Mouse-GEM GPR patch) (james-os/Metabolic-pipeline): Exchange and demand reactions
Organism: Mus musculus
71 reactions.

Boundary reactions, external, both ways: 2-Hydroxybutanoic acid; Acetate; Acetoacetate; 2-Oxoglutarate; beta-Alanine; L-Alanine; L-Arginine; N-(L-Arginino)succinate; L-Asparagine; L-Aspartate; (R)-3-Hydroxybutanoate; Bilirubin; Biomass; Butanoic acid; Choline; Citrate; L-Citrulline; CO; CO2; Creatine; Cyanide ion; L-Cysteine; Ethanol; Fe2; Formate; Fumarate; D-Glucose; L-Glutamine; L-Glutamate; Glycine; Glycerol; H; H2O; Hydrogen sulfide; HCO3-; Hexadecanoic acid; L-Histidine; Isocitrate; L-Isoleucine; (S)-Lactate; L-Leucine; L-Lysine; (S)-Malate; 3-Mercaptolactate; L-Methionine; NAD; NADH; Ammonia; Nitric oxide; Oxygen; Oxaloacetate; Phosphatidylcholine; Phosphocreatine; Phosphatidylethanolamine; L-Phenylalanine; Orthophosphate; Propanoate; L-Proline; Phosphatidylserine; L-Serine; Sulfite; Succinate; Thiocyanate; L-Threonine; L-Tryptophan; Thiosulfate; L-Tyrosine; Urea; L-Valine; Folate.
Boundary reactions, cytosol, leaves the system: Orotate.